Cardiolipin Biosynthesis CL(12:0/15:0/i-17:0/i-24:0) (SMP0190564)

Organism: Homo sapiens
Category: Metabolite Pathway / Metabolic

Description
Cardiolipin (CL) is an important component of the inner mitochondrial membrane where it constitutes about 20% of the total lipid composition. It is essential for the optimal function of numerous enzymes that are involved in mitochondrial energy metabolism (Wikipedia). Cardiolipin biosynthesis occurs mainly in the mitochondria, but there also exists an alternative synthesis route for CDP-diacylglycerol that takes place in the endoplasmic reticulum. This second route may supplement this pathway. All membrane-localized enzymes are coloured dark green in the image. First, dihydroxyacetone phosphate (or glycerone phosphate) from glycolysis is used by the cytosolic enzyme glycerol-3-phosphate dehydrogenase [NAD(+)] to synthesize sn-glycerol 3-phosphate. Second, the mitochondrial outer membrane enzyme glycerol-3-phosphate acyltransferase esterifies an acyl-group to the sn-1 position of sn-glycerol 3-phosphate to form 1-acyl-sn-glycerol 3-phosphate (lysophosphatidic acid or LPA). Third, the enzyme 1-acyl-sn-glycerol-3-phosphate acyltransferase converts LPA into phosphatidic acid (PA or 1,2-diacyl-sn-glycerol 3-phosphate) by esterifying an acyl-group to the sn-2 position of the glycerol backbone. PA is then transferred to the inner mitochondrial membrane to continue cardiolipin synthesis. Fourth, magnesium-dependent phosphatidate cytidylyltransferase catalyzes the conversion of PA into CDP-diacylglycerol. Fifth, CDP-diacylglycerol--glycerol-3-phosphate 3-phosphatidyltransferase synthesizes phosphatidylglycerophosphate (PGP). Sixth, phosphatidylglycerophosphatase and protein-tyrosine phosphatase dephosphorylates PGP to form phosphatidylglycerol (PG). Last, cardiolipin synthase catalyzes the synthesis of cardiolipin by transferring a phosphatidyl group from a second CDP-diacylglycerol to PG. It requires a divalent metal cation cofactor.

Proteins
Glycerol-3-phosphate dehydrogenase [NAD(+)], cytoplasmic (GPD1, P21695); 1-Acyl-sn-glycerol-3-phosphate acyltransferase epsilon (AGPAT5, Q9NUQ2); Phosphatidate cytidylyltransferase 2 (CDS2, O95674); CDP-diacylglycerol--glycerol-3-phosphate 3-phosphatidyltransferase, mitochondrial (PGS1, Q32NB8); Phosphatidylglycerophosphatase and protein-tyrosine phosphatase 1 (PTPMT1, Q8WUK0); Cardiolipin synthase (CRLS1, Q9UJA2); Glycerol-3-phosphate acyltransferase

Genes in the diagram
GPAM

Metabolites
CDP-DG(12:0/15:0); CDP-DG(i-17:0/i-24:0); Coenzyme A; Cytidine monophosphate; Cytidine triphosphate; Dihydroxyacetone phosphate; Glycerol 3-phosphate; Hydrogen Ion; Lauroyl-CoA; LysoPA(12:0/0:0); NAD; NADH; PA(12:0/15:0); Pentadecanoyl-CoA; PG(16:0/16:0); PGP(12:0/15:0); Phosphate; Pyrophosphate; Water

Reactions among these elements
1. Dihydroxyacetone phosphate + NADH => Glycerol 3-phosphate + NAD; catalyst: Glycerol-3-phosphate dehydrogenase [NAD(+)], cytoplasmic (GPD1)
2. Lauroyl-CoA + Glycerol 3-phosphate => Coenzyme A + LysoPA(12:0/0:0); catalyst: Glycerol-3-phosphate acyltransferase (GPAM), glycerol-3-phosphate acyltransferase

References
PMID 16678169, PMID 21173190, PMID 22409430, PMID 16460752, PMID 24549054, PMID 7772607, PMID 14702039, PMID 17974005